Alpha Dipeptides degradation in Ralstonia solanacearum
Subsystem of Ralstonia solanacearum (kerima01/FluxAnalysis_Ralstonia), a genome-scale metabolic model of Ralstonia solanacearum. It holds 12 reactions and 2 genes.

- H2O + gln_glu -> L_Glutamine + L_Glutamate in the cytoplasm. aminopeptidase gln glu, encoded by RSc2415 or RSc2125.
- H2O + gln_gly -> L_Glutamine + Glycine in the cytoplasm. aminopeptidase gln gly, encoded by RSc2415 or RSc2125.
- H2O + Met_Ala -> L_Methionine + L_Alanine in the cytoplasm. aminopeptidase met ala, encoded by RSc2415 or RSc2125.
- H2O + Gly_Gln -> L_Glutamine + Glycine in the cytoplasm. aminopeptidase gly gln, encoded by RSc2415 or RSc2125.
- H2O + asp_ala -> L_Alanine + L_Aspartate in the cytoplasm. aminopeptidase asp ala, encoded by RSc2415 or RSc2125.
- H2O + asp_glu -> L_Glutamate + L_Aspartate in the cytoplasm. aminopeptidase asp glu, encoded by RSc2415 or RSc2125.
- H2O + asp_asp -> 2 L_Aspartate in the cytoplasm. aminopeptidase asp asp, encoded by RSc2415 or RSc2125.
- H2O + asp_gln -> L_Glutamine + L_Aspartate in the cytoplasm. aminopeptidase asp gln, encoded by RSc2415 or RSc2125.
- H2O + asp_val -> L_Valine + L_Aspartate in the cytoplasm. aminopeptidase asp val, encoded by RSc2415 or RSc2125.
- H2O + Ala_Gln -> L_Glutamine + L_Alanine in the cytoplasm. aminopeptidase ala gln, encoded by RSc2415 or RSc2125.
- H2O + Ala_Asp -> L_Alanine + L_Aspartate in the cytoplasm. aminopeptidase ala asp, encoded by RSc2415 or RSc2125.
- H2O + Ala_Glu -> L_Alanine + L_Glutamate in the cytoplasm. aminopeptidase ala glu, encoded by RSc2415 or RSc2125.